etl1_transposed_filled_constrained (YahyaFarooqi/AntiGEM): Fatty acid synthesis
Organism: Bacillus subtilis subsp. subtilis str. 168
7 reactions and 9 genes.
The model file names no subsystems; reactions are grouped by the subsystem or pathway that their identifiers have in BiGG, VMH, KEGG or MetaCyc, so a group may be only a fragment of its pathway.

1. B-ketoacyl synthetase (Iso-C14:0), EC 2.3.1.41
   14 H+ + Isobutyryl-CoA + 5 Malonyl CoA + 10 Nicotinamide adenine dinucleotide phosphate - reduced → 5 CO2 + 6 Coenzyme A + Fatty acid (Iso-C14:0) + 4 H2O + 10 Nicotinamide adenine dinucleotide phosphate  (cytosol)
   Genes: (fabD and fabF and fabG and fabHA and fabI and ycsD) or (fabD and fabF and fabG and fabHB and fabL and fabZ)

2. B-ketoacyl synthetase (octadecanoate), EC 2.3.1.41
   Acetyl-CoA + 23 H+ + 8 Malonyl CoA + 16 Nicotinamide adenine dinucleotide phosphate - reduced → 8 CO2 + 9 Coenzyme A + 7 H2O + 16 Nicotinamide adenine dinucleotide phosphate + Octadecanoate (n-C18:0)  (cytosol)
   Genes: (fabD and fabF and fabG and fabHA and fabI and ycsD) or (fabD and fabF and fabG and fabHB and fabL and fabZ)

3. B-ketoacyl synthetase (Iso-C15:0), EC 2.3.1.41
   14 H+ + Isovaleryl-CoA + 5 Malonyl CoA + 10 Nicotinamide adenine dinucleotide phosphate - reduced → 5 CO2 + 6 Coenzyme A + Fatty acid (Iso-C15:0) + 4 H2O + 10 Nicotinamide adenine dinucleotide phosphate  (cytosol)
   Genes: (fabD and fabF and fabG and fabHB and fabL and fabZ) or (fabD and fabF and fabG and fabHA and fabI and ycsD)

4. B-ketoacyl synthetase (Anteiso-C15:0), EC 2.3.1.41
   2-Methylbutanoyl-CoA + 14 H+ + 5 Malonyl CoA + 10 Nicotinamide adenine dinucleotide phosphate - reduced → 5 CO2 + 6 Coenzyme A + Fatty acid (Anteiso-C15:0) + 4 H2O + 10 Nicotinamide adenine dinucleotide phosphate  (cytosol)
   Genes: (fabD and fabF and fabG and fabHA and fabI and ycsD) or (fabD and fabF and fabG and fabHB and fabL and fabZ)

5. B-ketoacyl synthetase (Iso-C16:0), EC 2.3.1.41
   17 H+ + Isobutyryl-CoA + 6 Malonyl CoA + 12 Nicotinamide adenine dinucleotide phosphate - reduced → 6 CO2 + 7 Coenzyme A + Fatty acid (iso-C16:0) + 5 H2O + 12 Nicotinamide adenine dinucleotide phosphate  (cytosol)
   Genes: (fabD and fabF and fabG and fabHA and fabI and ycsD) or (fabD and fabF and fabG and fabHB and fabL and fabZ)

6. B-ketoacyl synthetase (Iso-C17:0), EC 2.3.1.41
   17 H+ + Isovaleryl-CoA + 6 Malonyl CoA + 12 Nicotinamide adenine dinucleotide phosphate - reduced → 6 CO2 + 7 Coenzyme A + Fatty acid (Iso-C17:0) + 5 H2O + 12 Nicotinamide adenine dinucleotide phosphate  (cytosol)
   Genes: (fabD and fabF and fabG and fabHA and fabI and ycsD) or (fabD and fabF and fabG and fabHB and fabL and fabZ)

7. B-ketoacyl synthetase (Anteiso-C17:0), EC 2.3.1.41
   2-Methylbutanoyl-CoA + 17 H+ + 6 Malonyl CoA + 12 Nicotinamide adenine dinucleotide phosphate - reduced → 6 CO2 + 7 Coenzyme A + Fatty acid (Anteiso-C17:0) + 5 H2O + 12 Nicotinamide adenine dinucleotide phosphate  (cytosol)
   Genes: (fabD and fabF and fabG and fabI and ycsD) or (fabD and fabF and fabG and fabHB and fabL and fabZ)